Path2Models BMID000000140765: Atrazine degradation
Organism: Agrobacterium tumefaciens (strain C58 / ATCC 33970)
1 reaction and 3 genes.
The model assigns no subsystems; reactions are grouped by the KEGG pathway of their KEGG reaction, so a group may be only a fragment of its pathway. Arrows are two-way because the pipeline did not curate directions.

1. Urea amidohydrolase (MNXR5297_i), EC 3.5.1.5
   2 H(+) + urea + H2O <=> CO(2) + 2 NH4(+)  (intracellular)
   Genes: ureC or ATU_RS11720 or ATU_RS11730